A KEGG organism pathway
Organism: Bacteriovorax stolpii (Prokaryotes > Bacteria > Bdellovibrionota > Bacteriovorax)
The steps and any description are KEGG's general ones. This genome's genes are matched to them by orthology.

[Reaction sequence 1]
1) UMP <=> UDP. ATP + UMP <=> ADP + UDP (R00158, EC 2.7.4.22). Catalysed by uridylate kinase: C0V70_01250.
2) UDP <=> UTP. ATP + UDP <=> ADP + UTP (R00156, EC 2.7.4.6). Catalysed by nucleoside-diphosphate kinase: C0V70_07945.
3) UTP => CTP. ATP + UTP + Ammonia <=> ADP + Orthophosphate + CTP (R00571, EC 6.3.4.2). Catalysed by CTP synthase: pyrG (C0V70_06920). Alternatively: ATP + UTP + L-Glutamine + H2O <=> ADP + Orthophosphate + CTP + L-Glutamate (R00573, EC 6.3.4.2). Catalysed by CTP synthase: pyrG.
4) CTP <=> CDP. ATP + CDP <=> ADP + CTP (R00570, EC 2.7.4.6). Catalysed by nucleoside-diphosphate kinase: C0V70_07945.

[Reaction sequence 2]
1) L-Aspartate => Iminoaspartate. L-Aspartate + Oxygen <=> Iminoaspartate + Hydrogen peroxide (R00481, EC 1.4.3.16). Catalysed by L-aspartate oxidase: nadB (C0V70_17145).
2) Iminoaspartate => Quinolinate. Quinolinate + 2 H2O + Orthophosphate <=> Iminoaspartate + Glycerone phosphate (R04292, EC 2.5.1.72). Catalysed by quinolinate synthase: C0V70_16495.
3) Quinolinate => Nicotinate D-ribonucleotide. Nicotinate D-ribonucleotide + Diphosphate + CO2 <=> Quinolinate + 5-Phospho-alpha-D-ribose 1-diphosphate (R03348, EC 2.4.2.19). Catalysed by nicotinate-nucleotide pyrophosphorylase (carboxylating): nadC (C0V70_17150).
4) Nicotinate D-ribonucleotide => Deamino-NAD+. ATP + Nicotinate D-ribonucleotide <=> Diphosphate + Deamino-NAD+ (R03005, EC 2.7.7.18). Catalysed by nicotinate-nucleotide adenylyltransferase: C0V70_12210.
5) Deamino-NAD+ => NAD+. ATP + Deamino-NAD+ + L-Glutamine + H2O <=> AMP + Diphosphate + NAD+ + L-Glutamate (R00257, EC 6.3.5.1). Catalysed by NAD+ synthase (glutamine-hydrolysing): nadE (C0V70_11565).

[Reaction sequence 3]
1) Pantothenate => D-4'-Phosphopantothenate. ATP + Pantothenate <=> ADP + D-4'-Phosphopantothenate (R03018, EC 2.7.1.33). Catalysed by type III pantothenate kinase: C0V70_02990.
2) D-4'-Phosphopantothenate => (R)-4'-Phosphopantothenoyl-L-cysteine. CTP + D-4'-Phosphopantothenate + L-Cysteine <=> CMP + Diphosphate + (R)-4'-Phosphopantothenoyl-L-cysteine (R04231, EC 6.3.2.5). Catalysed by phosphopantothenoylcysteine decarboxylase / phosphopantothenate---cysteine ligase: coaBC (C0V70_14975).
3) (R)-4'-Phosphopantothenoyl-L-cysteine => Pantetheine 4'-phosphate. (R)-4'-Phosphopantothenoyl-L-cysteine <=> Pantetheine 4'-phosphate + CO2 (R03269, EC 4.1.1.36). Catalysed by phosphopantothenoylcysteine decarboxylase / phosphopantothenate---cysteine ligase: coaBC.
4) Pantetheine 4'-phosphate => Dephospho-CoA. ATP + Pantetheine 4'-phosphate <=> Diphosphate + Dephospho-CoA (R03035, EC 2.7.7.3). Catalysed by pantetheine-phosphate adenylyltransferase: coaD (C0V70_02955).
5) Dephospho-CoA => CoA. ATP + Dephospho-CoA <=> ADP + CoA (R00130, EC 2.7.1.24). Catalysed by dephospho-CoA kinase: coaE (C0V70_15185).

[Reaction sequence 4]
1) IMP => N6-(1,2-Dicarboxyethyl)-AMP. GTP + IMP + L-Aspartate <=> GDP + Orthophosphate + N6-(1,2-Dicarboxyethyl)-AMP (R01135, EC 6.3.4.4). Catalysed by adenylosuccinate synthase: C0V70_15450.
2) N6-(1,2-Dicarboxyethyl)-AMP => AMP. N6-(1,2-Dicarboxyethyl)-AMP <=> Fumarate + AMP (R01083, EC 4.3.2.2). Catalysed by adenylosuccinate lyase: C0V70_06895.
3) AMP => ADP. ATP + AMP <=> 2 ADP (R00127, EC 2.7.4.3). Catalysed by adenylate kinase: C0V70_18020.
4) ADP => ATP. ATP + NDP <=> ADP + Nucleoside triphosphate (R00331, EC 2.7.4.6). Catalysed by nucleoside-diphosphate kinase: C0V70_07945.

[Reaction sequence 5]
1) Octanoyl-[acp] => [Lipoyl-carrier protein E2]-N6-octanoyl-L-lysine. Octanoyl-[acp] + Lipoyl-carrier protein E2 <=> [Lipoyl-carrier protein E2]-N6-octanoyl-L-lysine + Acyl-carrier protein (R12427, EC 2.3.1.181). Catalysed by lipoyl(octanoyl) transferase: C0V70_07380.
2) [Lipoyl-carrier protein E2]-N6-octanoyl-L-lysine => Enzyme N6-(dihydrolipoyl)lysine. [Lipoyl-carrier protein E2]-N6-octanoyl-L-lysine + [Fe-S] cluster scaffold protein carrying a [4Fe-4S]2+ cluster + 2 S-Adenosyl-L-methionine + 2 Reduced [2Fe-2S] ferredoxin + 8 H+ <=> Enzyme N6-(dihydrolipoyl)lysine + [Fe-S] cluster scaffold protein + 2 Hydrogen sulfide + 4 Fe2+ + 2 L-Methionine + 2 5'-Deoxyadenosine + 2 Oxidized [2Fe-2S] ferredoxin (R12423, EC 2.8.1.8). Catalysed by lipoyl synthase: lipA (C0V70_07385).
3) From the substrate of step 1: Octanoyl-[acp] => [Glycine cleavage system H]-N6-octanoyl-L-lysine. Octanoyl-[acp] + Glycine cleavage system H <=> [Glycine cleavage system H]-N6-octanoyl-L-lysine + Acyl-carrier protein (R12428, EC 2.3.1.181). Catalysed by lipoyl(octanoyl) transferase: C0V70_07380.
4) [Glycine cleavage system H]-N6-octanoyl-L-lysine => Dihydrolipoylprotein. [Glycine cleavage system H]-N6-octanoyl-L-lysine + [Fe-S] cluster scaffold protein carrying a [4Fe-4S]2+ cluster + 2 S-Adenosyl-L-methionine + 2 Reduced [2Fe-2S] ferredoxin + 8 H+ <=> Dihydrolipoylprotein + [Fe-S] cluster scaffold protein + 2 Hydrogen sulfide + 4 Fe2+ + 2 L-Methionine + 2 5'-Deoxyadenosine + 2 Oxidized [2Fe-2S] ferredoxin (R12424, EC 2.8.1.8). Catalysed by lipoyl synthase: lipA.

[Reaction sequence 6]
1) L-Glutamate => gamma-L-Glutamyl-L-cysteine. ATP + L-Glutamate + L-Cysteine <=> ADP + Orthophosphate + gamma-L-Glutamyl-L-cysteine (R00894, EC 6.3.2.2). Catalysed by glutamate---cysteine ligase: gshA (C0V70_16235).
2) gamma-L-Glutamyl-L-cysteine => Glutathione. ATP + gamma-L-Glutamyl-L-cysteine + Glycine <=> ADP + Orthophosphate + Glutathione (R00497, EC 6.3.2.3). Catalysed by glutathione synthase: C0V70_03600.

[Reaction sequence 7 (genes listed for only part of it)]
1) Chorismate <=> Isochorismate (R01717, EC 5.4.4.2). Catalysed by menaquinone-specific isochorismate synthase: C0V70_09155.
2) Isochorismate => 2-Succinyl-5-enolpyruvyl-6-hydroxy-3-cyclohexene-1-carboxylate. Isochorismate + 2-Oxoglutarate <=> 2-Succinyl-5-enolpyruvyl-6-hydroxy-3-cyclohexene-1-carboxylate + CO2 (R08165, EC 2.2.1.9). Catalysed by 2-succinyl-5-enolpyruvyl-6-hydroxy-3-cyclohexene-1-carboxylate synthase: C0V70_09150.
3) 2-Succinyl-5-enolpyruvyl-6-hydroxy-3-cyclohexene-1-carboxylate => (1R,6R)-6-Hydroxy-2-succinylcyclohexa-2,4-diene-1-carboxylate. Reaction R08166. No gene is listed for this step.
4) (1R,6R)-6-Hydroxy-2-succinylcyclohexa-2,4-diene-1-carboxylate => 2-Succinylbenzoate. 2-Succinylbenzoate + H2O <=> (1R,6R)-6-Hydroxy-2-succinylcyclohexa-2,4-diene-1-carboxylate (R04031, EC 4.2.1.113). Catalysed by o-succinylbenzoate synthase: C0V70_09140.
5) 2-Succinylbenzoate => 2-Succinylbenzoyl-CoA. ATP + 2-Succinylbenzoate + CoA <=> AMP + Diphosphate + 2-Succinylbenzoyl-CoA (R04030, EC 6.2.1.26). Catalysed by o-succinylbenzoate---CoA ligase: C0V70_10300.
6) 2-Succinylbenzoyl-CoA => 1,4-Dihydroxy-2-naphthoyl-CoA. 2-Succinylbenzoyl-CoA <=> 1,4-Dihydroxy-2-naphthoyl-CoA + H2O (R07263, EC 4.1.3.36). Catalysed by naphthoate synthase: C0V70_05545.
7) 1,4-Dihydroxy-2-naphthoyl-CoA => 1,4-Dihydroxy-2-naphthoate. 1,4-Dihydroxy-2-naphthoyl-CoA + H2O <=> 1,4-Dihydroxy-2-naphthoate + CoA (R07262, EC 3.1.2.28). Catalysed by 1,4-dihydroxy-2-naphthoyl-CoA hydrolase: C0V70_18255.
8) 1,4-Dihydroxy-2-naphthoate + all-trans-Polyprenyl diphosphate => Demethylmenaquinol. all-trans-Polyprenyl diphosphate + 1,4-Dihydroxy-2-naphthoate <=> Demethylmenaquinol + Diphosphate + CO2 (R10757, EC 2.5.1.74). Catalysed by 1,4-dihydroxy-2-naphthoate polyprenyltransferase: C0V70_09145.
9) Demethylmenaquinol => Menaquinol. Demethylmenaquinol + S-Adenosyl-L-methionine <=> Menaquinol + S-Adenosyl-L-homocysteine (R09736, EC 2.1.1.163). Catalysed by demethylmenaquinone methyltransferase / 2-methoxy-6-polyprenyl-1,4-benzoquinol methylase: C0V70_09160.

[Reaction sequence 8 (genes listed for only part of it)]
1) L-Glutamate => L-Glutamyl-tRNA(Glu). Reaction R05578. No gene is listed for this step.
2) L-Glutamyl-tRNA(Glu) => (S)-4-Amino-5-oxopentanoate. L-Glutamyl-tRNA(Glu) + NADPH + H+ <=> (S)-4-Amino-5-oxopentanoate + tRNA(Glu) + NADP+ (R04109, EC 1.2.1.70). Catalysed by glutamyl-tRNA reductase: C0V70_11190.
3) (S)-4-Amino-5-oxopentanoate => 5-Aminolevulinate. 5-Aminolevulinate <=> (S)-4-Amino-5-oxopentanoate (R02272, EC 5.4.3.8). Catalysed by glutamate-1-semialdehyde 2,1-aminomutase: C0V70_01645, C0V70_11200.
4) 5-Aminolevulinate => Porphobilinogen. 2 5-Aminolevulinate <=> Porphobilinogen + 2 H2O (R00036, EC 4.2.1.24). Catalysed by porphobilinogen synthase: C0V70_09120.
5) Porphobilinogen => Hydroxymethylbilane. 4 Porphobilinogen + H2O <=> Hydroxymethylbilane + 4 Ammonia (R00084, EC 2.5.1.61). Catalysed by hydroxymethylbilane synthase: C0V70_11195.
6) Hydroxymethylbilane => Uroporphyrinogen III. Reaction R03165. No gene is listed for this step.
7) Uroporphyrinogen III => Coproporphyrinogen III. Uroporphyrinogen III <=> Coproporphyrinogen III + 4 CO2 (R03197, EC 4.1.1.37). Catalysed by uroporphyrinogen decarboxylase: C0V70_11215.
8) Coproporphyrinogen III => Protoporphyrinogen IX. Coproporphyrinogen III + Oxygen <=> Protoporphyrinogen IX + 2 CO2 + 2 H2O (R03220, EC 1.3.3.3). Catalysed by coproporphyrinogen III oxidase: C0V70_07425. Alternatively: Coproporphyrinogen III + 2 S-Adenosyl-L-methionine <=> Protoporphyrinogen IX + 2 CO2 + 2 L-Methionine + 2 5'-Deoxyadenosine (R06895, EC 1.3.98.3). Catalysed by oxygen-independent coproporphyrinogen III oxidase: hemN (C0V70_06390).
9) Protoporphyrinogen IX => Protoporphyrin. Protoporphyrinogen IX + 3 Acceptor <=> Protoporphyrin + 3 Reduced acceptor (R12605, EC 1.3.99.-). Catalysed by protoporphyrinogen IX oxidase: C0V70_15910.
10) Protoporphyrin => Heme. Reaction R00310. No gene is listed for this step.

[Reaction sequence 9 (genes listed for only part of it)]
1) Malonyl-[acyl-carrier protein] => Malonyl-[acp] methyl ester. Reaction R09543. No gene is listed for this step.
2) Malonyl-[acp] methyl ester => 3-Ketoglutaryl-[acp] methyl ester. Malonyl-[acp] methyl ester + Malonyl-[acyl-carrier protein] <=> 3-Ketoglutaryl-[acp] methyl ester + CO2 + Acyl-carrier protein (R10115, EC 2.3.1.179). Catalysed by 3-oxoacyl-[acyl-carrier-protein] synthase II: C0V70_08435, fabF (C0V70_14775).
3) 3-Ketoglutaryl-[acp] methyl ester => 3-Hydroxyglutaryl-[acp] methyl ester. 3-Ketoglutaryl-[acp] methyl ester + NADPH + H+ <=> 3-Hydroxyglutaryl-[acp] methyl ester + NADP+ (R10116, EC 1.1.1.100). Catalysed by 3-oxoacyl-[acyl-carrier protein] reductase: C0V70_08380, C0V70_10240, C0V70_14765.
4) 3-Hydroxyglutaryl-[acp] methyl ester => Enoylglutaryl-[acp] methyl ester. 3-Hydroxyglutaryl-[acp] methyl ester <=> Enoylglutaryl-[acp] methyl ester + H2O (R10117, EC 4.2.1.59). Catalysed by 3-hydroxyacyl-[acyl-carrier-protein] dehydratase: C0V70_04180, C0V70_08385, C0V70_15140.
5) Enoylglutaryl-[acp] methyl ester => Glutaryl-[acp] methyl ester. Enoylglutaryl-[acp] methyl ester + NADPH + H+ <=> Glutaryl-[acp] methyl ester + NADP+ (R10118, EC 1.3.1.10). Catalysed by enoyl-[acyl-carrier protein] reductase I: C0V70_08390, C0V70_11235.
6) Glutaryl-[acp] methyl ester => 3-Ketopimeloyl-[acp] methyl ester. Glutaryl-[acp] methyl ester + Malonyl-[acyl-carrier protein] <=> 3-Ketopimeloyl-[acp] methyl ester + CO2 + Acyl-carrier protein (R10119, EC 2.3.1.179). Catalysed by 3-oxoacyl-[acyl-carrier-protein] synthase II: C0V70_08435, fabF.
7) 3-Ketopimeloyl-[acp] methyl ester => 3-Hydroxypimeloyl-[acp] methyl ester. 3-Ketopimeloyl-[acp] methyl ester + NADPH + H+ <=> 3-Hydroxypimeloyl-[acp] methyl ester + NADP+ (R10120, EC 1.1.1.100). Catalysed by 3-oxoacyl-[acyl-carrier protein] reductase: C0V70_08380, C0V70_10240, C0V70_14765.
8) 3-Hydroxypimeloyl-[acp] methyl ester => Enoylpimeloyl-[acp] methyl ester. 3-Hydroxypimeloyl-[acp] methyl ester <=> Enoylpimeloyl-[acp] methyl ester + H2O (R10121, EC 4.2.1.59). Catalysed by 3-hydroxyacyl-[acyl-carrier-protein] dehydratase: C0V70_04180, C0V70_08385, C0V70_15140.
9) Enoylpimeloyl-[acp] methyl ester => Pimeloyl-[acyl-carrier protein] methyl ester. Enoylpimeloyl-[acp] methyl ester + NADPH + H+ <=> Pimeloyl-[acyl-carrier protein] methyl ester + NADP+ (R10122, EC 1.3.1.10). Catalysed by enoyl-[acyl-carrier protein] reductase I: C0V70_08390, C0V70_11235.
10) Pimeloyl-[acyl-carrier protein] methyl ester => Pimeloyl-[acyl-carrier protein]. Reaction R09725. No gene is listed for this step.

[Reaction sequence 10]
1) L-Glutamine => Carbamoyl phosphate. 2 ATP + L-Glutamine + HCO3- + H2O <=> 2 ADP + Orthophosphate + L-Glutamate + Carbamoyl phosphate (R00575, EC 6.3.5.5). Catalysed by carbamoyl-phosphate synthase large subunit: carB (C0V70_08880).
2) Carbamoyl phosphate => N-Carbamoyl-L-aspartate. Carbamoyl phosphate + L-Aspartate <=> Orthophosphate + N-Carbamoyl-L-aspartate (R01397, EC 2.1.3.2). Catalysed by aspartate carbamoyltransferase catalytic subunit: C0V70_08885.
3) N-Carbamoyl-L-aspartate => (S)-Dihydroorotate. (S)-Dihydroorotate + H2O <=> N-Carbamoyl-L-aspartate (R01993, EC 3.5.2.3). Catalysed by dihydroorotase: C0V70_09570.
4) (S)-Dihydroorotate => Orotate. (S)-Dihydroorotate + Quinone <=> Orotate + Hydroquinone (R01868, EC 1.3.5.2). Catalysed by dihydroorotate dehydrogenase: C0V70_07020.
5) Orotate + 5-Phospho-alpha-D-ribose 1-diphosphate => Orotidine 5'-phosphate. Orotidine 5'-phosphate + Diphosphate <=> Orotate + 5-Phospho-alpha-D-ribose 1-diphosphate (R01870, EC 2.4.2.10). Catalysed by orotate phosphoribosyltransferase: pyrE (C0V70_12865).
6) Orotidine 5'-phosphate => UMP. Orotidine 5'-phosphate <=> UMP + CO2 (R00965, EC 4.1.1.23). Catalysed by orotidine-5'-phosphate decarboxylase: C0V70_08875.

[Reaction sequence 11 (genes listed for only part of it)]
1) L-Valine <=> 3-Methyl-2-oxobutanoic acid. L-Valine + 2-Oxoglutarate <=> 3-Methyl-2-oxobutanoic acid + L-Glutamate (R01214, EC 2.6.1.42). Catalysed by branched-chain amino acid aminotransferase: C0V70_07055, C0V70_12190.
2) 3-Methyl-2-oxobutanoic acid => 2-Dehydropantoate. 5,10-Methylenetetrahydrofolate + 3-Methyl-2-oxobutanoic acid + H2O <=> Tetrahydrofolate + 2-Dehydropantoate (R01226, EC 2.1.2.11). Catalysed by 3-methyl-2-oxobutanoate hydroxymethyltransferase: panB (C0V70_02995).
3) 2-Dehydropantoate => (R)-Pantoate. Reaction R02472. No gene is listed for this step.
4) New starting compound: L-Aspartate => beta-Alanine. L-Aspartate <=> beta-Alanine + CO2 (R00489, EC 4.1.1.11). Catalysed by aspartate 1-decarboxylase: C0V70_10195.
5) (R)-Pantoate + beta-Alanine => Pantothenate. ATP + (R)-Pantoate + beta-Alanine <=> AMP + Diphosphate + Pantothenate (R02473, EC 6.3.2.1). Catalysed by pantoate--beta-alanine ligase: C0V70_14980.

[Reaction sequence 12 (genes listed for only part of it)]
1) Tetrahydrofolate => 5,10-Methylenetetrahydrofolate. 5,10-Methylenetetrahydrofolate + Glycine + H2O <=> Tetrahydrofolate + L-Serine (R00945, EC 2.1.2.1). Catalysed by glycine hydroxymethyltransferase: glyA (C0V70_14780).
2) 5,10-Methylenetetrahydrofolate <=> 5,10-Methenyltetrahydrofolate. 5,10-Methylenetetrahydrofolate + NADP+ <=> 5,10-Methenyltetrahydrofolate + NADPH (R01220, EC 1.5.1.5). Catalysed by methylenetetrahydrofolate dehydrogenase (NADP+) / methenyltetrahydrofolate cyclohydrolase: C0V70_18275.
3) 5,10-Methenyltetrahydrofolate <=> 10-Formyltetrahydrofolate. 5,10-Methenyltetrahydrofolate + H2O <=> 10-Formyltetrahydrofolate + H+ (R01655, EC 3.5.4.9). Catalysed by methylenetetrahydrofolate dehydrogenase (NADP+) / methenyltetrahydrofolate cyclohydrolase: C0V70_18275.
4) 10-Formyltetrahydrofolate => Tetrahydrofolate. Reaction R00943. No gene is listed for this step.

[Further reactions]
D-Ribulose 5-phosphate => L-3,4-Dihydroxybutan-2-one 4-phosphate. D-Ribulose 5-phosphate <=> L-3,4-Dihydroxybutan-2-one 4-phosphate + Formate (R07281, EC 4.1.99.12). Catalysed by 3,4-dihydroxy 2-butanone 4-phosphate synthase: ribB (C0V70_09435).
Riboflavin => FMN. ATP + Riboflavin <=> ADP + FMN (R00549, EC 2.7.1.26). Catalysed by riboflavin kinase / FMN adenylyltransferase: C0V70_00630.
FMN => FAD. ATP + FMN <=> Diphosphate + FAD (R00161, EC 2.7.7.2). Catalysed by riboflavin kinase / FMN adenylyltransferase: C0V70_00630.
2-Methoxy-6-all-trans-polyprenyl-1,4-benzoquinol => 5-Methoxy-2-methyl-3-(all-trans-polyprenyl)benzene-1,4-diol. S-Adenosyl-L-methionine + 2-Methoxy-6-all-trans-polyprenyl-1,4-benzoquinol <=> S-Adenosyl-L-homocysteine + 5-Methoxy-2-methyl-3-(all-trans-polyprenyl)benzene-1,4-diol (R09737, EC 2.1.1.201). Catalysed by demethylmenaquinone methyltransferase / 2-methoxy-6-polyprenyl-1,4-benzoquinol methylase: C0V70_09160.
Cob(II)yrinate a,c diamide => Adenosyl cobyrinate a,c diamide. 2 ATP + 2 Cob(II)yrinate a,c diamide + [Reduced NADPH---hemoprotein reductase] <=> 2 Triphosphate + 2 Adenosyl cobyrinate a,c diamide + [Oxidized NADPH---hemoprotein reductase] (R12184, EC 2.5.1.17). Catalysed by cob(I)alamin adenosyltransferase: C0V70_18470.
L-Tryptophan => L-Formylkynurenine. L-Tryptophan + Oxygen <=> L-Formylkynurenine (R00678, EC 1.13.11.11). Catalysed by tryptophan 2,3-dioxygenase: C0V70_01145.
D-Fructose 6-phosphate => D-Mannose 6-phosphate. D-Mannose 6-phosphate <=> D-Fructose 6-phosphate (R00772, EC 5.3.1.8). Catalysed by mannose-6-phosphate isomerase: C0V70_02790.
6-(Hydroxymethyl)-7,8-dihydropterin => Dihydropteroate. 6-(Hydroxymethyl)-7,8-dihydropterin + 4-Aminobenzoate <=> Dihydropteroate + H2O (R03066, EC 2.5.1.15). Catalysed by dihydropteroate synthase: C0V70_09585.
6-Hydroxymethyl-7,8-dihydropterin diphosphate => Dihydropteroate. 6-Hydroxymethyl-7,8-dihydropterin diphosphate + 4-Aminobenzoate <=> Diphosphate + Dihydropteroate (R03067, EC 2.5.1.15). Catalysed by dihydropteroate synthase: C0V70_09585.
Dihydropteroate => Dihydrofolate. ATP + Dihydropteroate + L-Glutamate <=> ADP + Orthophosphate + Dihydrofolate (R02237, EC 6.3.2.12, 6.3.2.17). Catalysed by dihydrofolate synthase / folylpolyglutamate synthase: C0V70_10570.
Dihydrofolate <=> Tetrahydrofolate. Tetrahydrofolate + NAD+ <=> Dihydrofolate + NADH + H+ (R00936, EC 1.5.1.3). Catalysed by dihydrofolate reductase: C0V70_09240.
Dihydrofolate <=> Tetrahydrofolate. Tetrahydrofolate + NADP+ <=> Dihydrofolate + NADPH + H+ (R00939, EC 1.5.1.3). Catalysed by dihydrofolate reductase: C0V70_09240.
D-Glucose 1-phosphate => UDP-glucose. UTP + D-Glucose 1-phosphate <=> Diphosphate + UDP-glucose (R00289, EC 2.7.7.9). Catalysed by UTP--glucose-1-phosphate uridylyltransferase: galU (C0V70_18715).
UDP-glucose => UDP-glucuronate. UDP-glucose + H2O + 2 NAD+ <=> UDP-glucuronate + 2 NADH + 2 H+ (R00286, EC 1.1.1.22). Catalysed by UDPglucose 6-dehydrogenase: C0V70_02205.
2-Oxo-3-hydroxy-4-phosphobutanoate <=> O-Phospho-4-hydroxy-L-threonine. O-Phospho-4-hydroxy-L-threonine + 2-Oxoglutarate <=> 2-Oxo-3-hydroxy-4-phosphobutanoate + L-Glutamate (R05085, EC 2.6.1.52). Catalysed by phosphoserine aminotransferase: C0V70_07655.
3-Amino-2-oxopropyl phosphate => Pyridoxine phosphate. 3-Amino-2-oxopropyl phosphate + 1-Deoxy-D-xylulose 5-phosphate <=> Pyridoxine phosphate + Orthophosphate + 2 H2O (R05838, EC 2.6.99.2). Catalysed by pyridoxine 5-phosphate synthase: C0V70_10925.
Pyridoxine phosphate => Pyridoxal phosphate. Pyridoxine phosphate + Oxygen <=> Hydrogen peroxide + Pyridoxal phosphate (R00278, EC 1.4.3.5). Catalysed by pyridoxamine 5'-phosphate oxidase: pdxH (C0V70_05595).
3-Aminopropanal => beta-Alanine. 3-Aminopropanal + NAD+ + H2O <=> beta-Alanine + NADH + H+ (R00904, EC 1.2.1.3). Catalysed by aldehyde dehydrogenase (NAD+): C0V70_05530.
7,8-Dihydroneopterin 3'-triphosphate => Dihydroneopterin phosphate. 7,8-Dihydroneopterin 3'-triphosphate + H2O <=> Dihydroneopterin phosphate + Diphosphate (R04638, EC 3.6.1.67). Catalysed by dihydroneopterin triphosphate diphosphatase: C0V70_01865.
Chorismate => 4-Amino-4-deoxychorismate. Chorismate + L-Glutamine <=> 4-Amino-4-deoxychorismate + L-Glutamate (R01716, EC 2.6.1.85). Catalysed by para-aminobenzoate synthetase component I: C0V70_03390.
4-Amino-4-deoxychorismate => 4-Aminobenzoate. 4-Amino-4-deoxychorismate <=> 4-Aminobenzoate + Pyruvate (R05553, EC 4.1.3.38). Catalysed by 4-amino-4-deoxychorismate lyase: C0V70_03005.
Phylloquinone => Phylloquinol. Phylloquinone + NADH + H+ <=> Phylloquinol + NAD+ (R03816, EC 1.6.5.2). Catalysed by NAD(P)H dehydrogenase (quinone): C0V70_02960; NAD(P)H dehydrogenase (quinone): C0V70_12380.
Heme => Heme O. Heme + H2O + trans,trans-Farnesyl diphosphate <=> Heme O + Diphosphate (R07411, EC 2.5.1.141). Catalysed by heme o synthase: cyoE (C0V70_01150).
GTP => 7,8-Dihydroneopterin 3'-triphosphate. GTP + H2O <=> 7,8-Dihydroneopterin 3'-triphosphate + Formate (R00424, EC 3.5.4.16). Catalysed by GTP cyclohydrolase IA: C0V70_13135.
7,8-Dihydroneopterin 3'-triphosphate => 6-Pyruvoyltetrahydropterin. 7,8-Dihydroneopterin 3'-triphosphate <=> 6-Pyruvoyltetrahydropterin + Triphosphate (R04286, EC 4.2.3.12). Catalysed by 6-pyruvoyltetrahydropterin/6-carboxytetrahydropterin synthase: C0V70_13140.
Menaquinone => Menaquinol. Menaquinone + H+ + NADH <=> Menaquinol + NAD+ (R02964, EC 1.6.5.2). Catalysed by NAD(P)H dehydrogenase (quinone): C0V70_02960; NAD(P)H dehydrogenase (quinone): C0V70_12380.
NAD+ => NADP+. ATP + NAD+ <=> ADP + NADP+ (R00104, EC 2.7.1.23). Catalysed by NAD+ kinase: C0V70_00485.
Dihydrofolate <=> Folate. Dihydrofolate + NAD+ <=> Folate + NADH + H+ (R02235, EC 1.5.1.3). Catalysed by dihydrofolate reductase: C0V70_09240.
Folate => Tetrahydrofolate. Tetrahydrofolate + 2 NAD+ <=> Folate + 2 NADH + 2 H+ (R00937, EC 1.5.1.3). Catalysed by dihydrofolate reductase: C0V70_09240.
Tetrahydrofolate <=> THF-L-glutamate. ATP + Tetrahydrofolate + L-Glutamate <=> ADP + Orthophosphate + THF-L-glutamate (R00942, EC 6.3.2.17). Catalysed by dihydrofolate synthase / folylpolyglutamate synthase: C0V70_10570.
Folate => Tetrahydrofolate. Tetrahydrofolate + 2 NADP+ <=> Folate + 2 NADPH + 2 H+ (R00940, EC 1.5.1.3). Catalysed by dihydrofolate reductase: C0V70_09240.
Dihydrofolate <=> Folate. Dihydrofolate + NADP+ <=> Folate + NADPH + H+ (R02236, EC 1.5.1.3). Catalysed by dihydrofolate reductase: C0V70_09240.
Enzyme N6-(dihydrolipoyl)lysine <=> Enzyme N6-(lipoyl)lysine. Enzyme N6-(dihydrolipoyl)lysine + NAD+ <=> Enzyme N6-(lipoyl)lysine + NADH + H+ (R07618, EC 1.8.1.4). Catalysed by dihydrolipoyl dehydrogenase: lpdA (C0V70_12120), lpdA (C0V70_13405).
L-Methionine => S-Adenosyl-L-methionine. Orthophosphate + Diphosphate + S-Adenosyl-L-methionine <=> ATP + L-Methionine + H2O (R00177, EC 2.5.1.6). Catalysed by S-adenosylmethionine synthetase: C0V70_02360.
Cob(I)alamin => Cobamide coenzyme. ATP + Cob(I)alamin <=> Triphosphate + Cobamide coenzyme (R01492, EC 2.5.1.17). Catalysed by cob(I)alamin adenosyltransferase: C0V70_18470.
L-Cysteine => [Enzyme]-S-sulfanylcysteine. [Enzyme]-cysteine + L-Cysteine <=> [Enzyme]-S-sulfanylcysteine + L-Alanine (R07460, EC 2.8.1.7). Catalysed by cysteine desulfurase: C0V70_10910, C0V70_16500.
Octanoic acid => [Lipoyl-carrier protein E2]-N6-octanoyl-L-lysine. ATP + Octanoic acid + Lipoyl-carrier protein E2 <=> [Lipoyl-carrier protein E2]-N6-octanoyl-L-lysine + AMP + Diphosphate (R12429, EC 6.3.1.20). Catalysed by lipoate---protein ligase: lplA (C0V70_08925).
7,8-Dihydrobiopterin => Tetrahydrobiopterin. Tetrahydrobiopterin + NADP+ <=> 7,8-Dihydrobiopterin + NADPH + H+ (R11765, EC 1.5.1.3). Catalysed by dihydrofolate reductase: C0V70_09240.
THF-polyglutamate <=> THF-polyglutamate. ATP + THF-polyglutamate(n) + L-Glutamate <=> ADP + Orthophosphate + THF-polyglutamate(n+1) (R04241, EC 6.3.2.17). Catalysed by dihydrofolate synthase / folylpolyglutamate synthase: C0V70_10570.

[Other genes on the map]
folK (C0V70_18570): 2-amino-4-hydroxy-6-hydroxymethyldihydropteridine diphosphokinase [K00950; EC 2.7.6.3]

The pathway described above: Biosynthesis of cofactors - Bacteriovorax stolpii
KEGG pathway bsto01240
Class: Pathway map

[Modules complete in this genome]
Adenine ribonucleotide biosynthesis, IMP => ADP,ATP (M00049)
Pyrimidine ribonucleotide biosynthesis, UMP => UDP/UTP,CDP/CTP (M00052)
NAD biosynthesis, aspartate => quinolinate => NAD (M00115)
Glutathione biosynthesis, glutamate => glutathione (M00118)
Coenzyme A biosynthesis, pantothenate => CoA (M00120)
Lipoic acid biosynthesis, plants and bacteria, octanoyl-ACP => dihydrolipoyl-E2/H (M00881)
